tarmodelcandida only guolv (hongzhonglu/AlphaGEM): Glycerolipid metabolism (part 2 of 3)
Organism: an organism or community that the file does not name
325 reactions and 23 genes.

reaction | equation | compartment | EC | gene rule | PMID
r_2980: PC (1-16:0, 2-16:1) diacylglycerol (1-16:0, 2-18:1) acyltransferase, ER membrane | diglyceride (1-16:0, 2-18:1) + phosphatidylcholine (1-16:0, 2-16:1) ⇌ triglyceride (1-16:0, 2-18:1, 3-16:1) + 1-acylglycerophosphocholine (16:0) | erm | 2.3.1.158 | A0A1D8PCB0 | 22345606
r_2981: PC (1-16:1, 2-16:1) diacylglycerol (1-16:0, 2-18:1) acyltransferase, ER membrane | diglyceride (1-16:0, 2-18:1) + phosphatidylcholine (1-16:1, 2-16:1) ⇌ triglyceride (1-16:0, 2-18:1, 3-16:1) + 1-acylglycerophosphocholine (16:1) | erm | 2.3.1.158 | A0A1D8PCB0 | 22345606
r_2983: PC (1-18:1, 2-16:1) diacylglycerol (1-16:0, 2-18:1) acyltransferase, ER membrane | diglyceride (1-16:0, 2-18:1) + phosphatidylcholine (1-18:1, 2-16:1) ⇌ triglyceride (1-16:0, 2-18:1, 3-16:1) + 1-acylglycerophosphocholine (18:1) | erm | 2.3.1.158 | A0A1D8PCB0 | 22345606
r_2987: PC (1-18:1, 2-18:1) diacylglycerol (1-16:0, 2-18:1) acyltransferase, ER membrane | diglyceride (1-16:0, 2-18:1) + phosphatidylcholine (1-18:1, 2-18:1) ⇌ triglyceride (1-16:0, 2-18:1, 3-18:1) + 1-acylglycerophosphocholine (18:1) | erm | 2.3.1.158 | A0A1D8PCB0 | 22345606
r_2920: PE (1-16:0, 2-18:1) diacylglycerol (1-16:0, 2-18:1) acyltransferase, ER membrane | diglyceride (1-16:0, 2-18:1) + phosphatidylethanolamine (1-16:0, 2-18:1) ⇌ triglyceride (1-16:0, 2-18:1, 3-18:1) + 1-acylglycerophosphoethanolamine (16:0) | erm | 2.3.1.158 | A0A1D8PCB0 | 22345606
r_2921: PE (1-16:1, 2-18:1) diacylglycerol (1-16:0, 2-18:1) acyltransferase, ER membrane | diglyceride (1-16:0, 2-18:1) + phosphatidylethanolamine (1-16:1, 2-18:1) ⇌ triglyceride (1-16:0, 2-18:1, 3-18:1) + 1-acylglycerophosphoethanolamine (16:1) | erm | 2.3.1.158 | A0A1D8PCB0 | 22345606
r_2922: PE (1-18:0, 2-18:1) diacylglycerol (1-16:0, 2-18:1) acyltransferase, ER membrane | diglyceride (1-16:0, 2-18:1) + phosphatidylethanolamine (1-18:0, 2-18:1) ⇌ triglyceride (1-16:0, 2-18:1, 3-18:1) + 1-acylglycerophosphoethanolamine (18:0) | erm | 2.3.1.158 | A0A1D8PCB0 | 22345606
r_2923: PE (1-18:1, 2-18:1) diacylglycerol (1-16:0, 2-18:1) acyltransferase, ER membrane | diglyceride (1-16:0, 2-18:1) + phosphatidylethanolamine (1-18:1, 2-18:1) ⇌ triglyceride (1-16:0, 2-18:1, 3-18:1) + 1-acylglycerophosphoethanolamine (18:1) | erm | 2.3.1.158 | A0A1D8PCB0 | 22345606
r_2984: PC (1-16:0, 2-18:1) diacylglycerol (1-16:0, 2-18:1) acyltransferase, ER membrane | diglyceride (1-16:0, 2-18:1) + phosphatidylcholine (1-16:0, 2-18:1) ⇌ triglyceride (1-16:0, 2-18:1, 3-18:1) + 1-acylglycerophosphocholine (16:0) | erm | 2.3.1.158 | A0A1D8PCB0 | 22345606
r_2985: PC (1-16:1, 2-18:1) diacylglycerol (1-16:0, 2-18:1) acyltransferase, ER membrane | diglyceride (1-16:0, 2-18:1) + phosphatidylcholine (1-16:1, 2-18:1) ⇌ triglyceride (1-16:0, 2-18:1, 3-18:1) + 1-acylglycerophosphocholine (16:1) | erm | 2.3.1.158 | A0A1D8PCB0 | 22345606
r_2986: PC (1-18:0, 2-18:1) diacylglycerol (1-16:0, 2-18:1) acyltransferase, ER membrane | diglyceride (1-16:0, 2-18:1) + phosphatidylcholine (1-18:0, 2-18:1) ⇌ triglyceride (1-16:0, 2-18:1, 3-18:1) + 1-acylglycerophosphocholine (18:0) | erm | 2.3.1.158 | A0A1D8PCB0 | 22345606
r_2990: PC (1-18:0, 2-16:1) diacylglycerol (1-16:1, 2-18:1) acyltransferase, ER membrane | diglyceride (1-16:1, 2-18:1) + phosphatidylcholine (1-18:0, 2-16:1) ⇌ triglyceride (1-16:1, 2-18:1, 3-16:1) + 1-acylglycerophosphocholine (18:0) | erm | 2.3.1.158 | A0A1D8PCB0 | 22345606
r_2924: PE (1-16:0, 2-16:1) diacylglycerol (1-16:1, 2-18:1) acyltransferase, ER membrane | diglyceride (1-16:1, 2-18:1) + phosphatidylethanolamine (1-16:0, 2-16:1) ⇌ triglyceride (1-16:1, 2-18:1, 3-16:1) + 1-acylglycerophosphoethanolamine (16:0) | erm | 2.3.1.158 | A0A1D8PCB0 | 22345606
r_2925: PE (1-16:1, 2-16:1) diacylglycerol (1-16:1, 2-18:1) acyltransferase, ER membrane | diglyceride (1-16:1, 2-18:1) + phosphatidylethanolamine (1-16:1, 2-16:1) ⇌ triglyceride (1-16:1, 2-18:1, 3-16:1) + 1-acylglycerophosphoethanolamine (16:1) | erm | 2.3.1.158 | A0A1D8PCB0 | 22345606
r_2926: PE (1-18:0, 2-16:1) diacylglycerol (1-16:1, 2-18:1) acyltransferase, ER membrane | diglyceride (1-16:1, 2-18:1) + phosphatidylethanolamine (1-18:0, 2-16:1) ⇌ triglyceride (1-16:1, 2-18:1, 3-16:1) + 1-acylglycerophosphoethanolamine (18:0) | erm | 2.3.1.158 | A0A1D8PCB0 | 22345606
r_2927: PE (1-18:1, 2-16:1) diacylglycerol (1-16:1, 2-18:1) acyltransferase, ER membrane | diglyceride (1-16:1, 2-18:1) + phosphatidylethanolamine (1-18:1, 2-16:1) ⇌ triglyceride (1-16:1, 2-18:1, 3-16:1) + 1-acylglycerophosphoethanolamine (18:1) | erm | 2.3.1.158 | A0A1D8PCB0 | 22345606
r_2988: PC (1-16:0, 2-16:1) diacylglycerol (1-16:1, 2-18:1) acyltransferase, ER membrane | diglyceride (1-16:1, 2-18:1) + phosphatidylcholine (1-16:0, 2-16:1) ⇌ triglyceride (1-16:1, 2-18:1, 3-16:1) + 1-acylglycerophosphocholine (16:0) | erm | 2.3.1.158 | A0A1D8PCB0 | 22345606
r_2989: PC (1-16:1, 2-16:1) diacylglycerol (1-16:1, 2-18:1) acyltransferase, ER membrane | diglyceride (1-16:1, 2-18:1) + phosphatidylcholine (1-16:1, 2-16:1) ⇌ triglyceride (1-16:1, 2-18:1, 3-16:1) + 1-acylglycerophosphocholine (16:1) | erm | 2.3.1.158 | A0A1D8PCB0 | 22345606
r_2991: PC (1-18:1, 2-16:1) diacylglycerol (1-16:1, 2-18:1) acyltransferase, ER membrane | diglyceride (1-16:1, 2-18:1) + phosphatidylcholine (1-18:1, 2-16:1) ⇌ triglyceride (1-16:1, 2-18:1, 3-16:1) + 1-acylglycerophosphocholine (18:1) | erm | 2.3.1.158 | A0A1D8PCB0 | 22345606
r_2995: PC (1-18:1, 2-18:1) diacylglycerol (1-16:1, 2-18:1) acyltransferase, ER membrane | diglyceride (1-16:1, 2-18:1) + phosphatidylcholine (1-18:1, 2-18:1) ⇌ triglyceride (1-16:1, 2-18:1, 3-18:1) + 1-acylglycerophosphocholine (18:1) | erm | 2.3.1.158 | A0A1D8PCB0 | 22345606
r_2928: PE (1-16:0, 2-18:1) diacylglycerol (1-16:1, 2-18:1) acyltransferase, ER membrane | diglyceride (1-16:1, 2-18:1) + phosphatidylethanolamine (1-16:0, 2-18:1) ⇌ triglyceride (1-16:1, 2-18:1, 3-18:1) + 1-acylglycerophosphoethanolamine (16:0) | erm | 2.3.1.158 | A0A1D8PCB0 | 22345606
r_2929: PE (1-16:1, 2-18:1) diacylglycerol (1-16:1, 2-18:1) acyltransferase, ER membrane | diglyceride (1-16:1, 2-18:1) + phosphatidylethanolamine (1-16:1, 2-18:1) ⇌ triglyceride (1-16:1, 2-18:1, 3-18:1) + 1-acylglycerophosphoethanolamine (16:1) | erm | 2.3.1.158 | A0A1D8PCB0 | 22345606
r_2930: PE (1-18:0, 2-18:1) diacylglycerol (1-16:1, 2-18:1) acyltransferase, ER membrane | diglyceride (1-16:1, 2-18:1) + phosphatidylethanolamine (1-18:0, 2-18:1) ⇌ triglyceride (1-16:1, 2-18:1, 3-18:1) + 1-acylglycerophosphoethanolamine (18:0) | erm | 2.3.1.158 | A0A1D8PCB0 | 22345606
r_2931: PE (1-18:1, 2-18:1) diacylglycerol (1-16:1, 2-18:1) acyltransferase, ER membrane | diglyceride (1-16:1, 2-18:1) + phosphatidylethanolamine (1-18:1, 2-18:1) ⇌ triglyceride (1-16:1, 2-18:1, 3-18:1) + 1-acylglycerophosphoethanolamine (18:1) | erm | 2.3.1.158 | A0A1D8PCB0 | 22345606
r_2992: PC (1-16:0, 2-18:1) diacylglycerol (1-16:1, 2-18:1) acyltransferase, ER membrane | diglyceride (1-16:1, 2-18:1) + phosphatidylcholine (1-16:0, 2-18:1) ⇌ triglyceride (1-16:1, 2-18:1, 3-18:1) + 1-acylglycerophosphocholine (16:0) | erm | 2.3.1.158 | A0A1D8PCB0 | 22345606
r_2993: PC (1-16:1, 2-18:1) diacylglycerol (1-16:1, 2-18:1) acyltransferase, ER membrane | diglyceride (1-16:1, 2-18:1) + phosphatidylcholine (1-16:1, 2-18:1) ⇌ triglyceride (1-16:1, 2-18:1, 3-18:1) + 1-acylglycerophosphocholine (16:1) | erm | 2.3.1.158 | A0A1D8PCB0 | 22345606
r_2994: PC (1-18:0, 2-18:1) diacylglycerol (1-16:1, 2-18:1) acyltransferase, ER membrane | diglyceride (1-16:1, 2-18:1) + phosphatidylcholine (1-18:0, 2-18:1) ⇌ triglyceride (1-16:1, 2-18:1, 3-18:1) + 1-acylglycerophosphocholine (18:0) | erm | 2.3.1.158 | A0A1D8PCB0 | 22345606
r_2998: PC (1-18:0, 2-16:1) diacylglycerol (1-18:0, 2-18:1) acyltransferase, ER membrane | diglyceride (1-18:0, 2-18:1) + phosphatidylcholine (1-18:0, 2-16:1) ⇌ triglyceride (1-18:0, 2-18:1, 3-16:1) + 1-acylglycerophosphocholine (18:0) | erm | 2.3.1.158 | A0A1D8PCB0 | 22345606
r_2932: PE (1-16:0, 2-16:1) diacylglycerol (1-18:0, 2-18:1) acyltransferase, ER membrane | diglyceride (1-18:0, 2-18:1) + phosphatidylethanolamine (1-16:0, 2-16:1) ⇌ triglyceride (1-18:0, 2-18:1, 3-16:1) + 1-acylglycerophosphoethanolamine (16:0) | erm | 2.3.1.158 | A0A1D8PCB0 | 22345606
r_2933: PE (1-16:1, 2-16:1) diacylglycerol (1-18:0, 2-18:1) acyltransferase, ER membrane | diglyceride (1-18:0, 2-18:1) + phosphatidylethanolamine (1-16:1, 2-16:1) ⇌ triglyceride (1-18:0, 2-18:1, 3-16:1) + 1-acylglycerophosphoethanolamine (16:1) | erm | 2.3.1.158 | A0A1D8PCB0 | 22345606
r_2934: PE (1-18:0, 2-16:1) diacylglycerol (1-18:0, 2-18:1) acyltransferase, ER membrane | diglyceride (1-18:0, 2-18:1) + phosphatidylethanolamine (1-18:0, 2-16:1) ⇌ triglyceride (1-18:0, 2-18:1, 3-16:1) + 1-acylglycerophosphoethanolamine (18:0) | erm | 2.3.1.158 | A0A1D8PCB0 | 22345606
r_2935: PE (1-18:1, 2-16:1) diacylglycerol (1-18:0, 2-18:1) acyltransferase, ER membrane | diglyceride (1-18:0, 2-18:1) + phosphatidylethanolamine (1-18:1, 2-16:1) ⇌ triglyceride (1-18:0, 2-18:1, 3-16:1) + 1-acylglycerophosphoethanolamine (18:1) | erm | 2.3.1.158 | A0A1D8PCB0 | 22345606
r_2996: PC (1-16:0, 2-16:1) diacylglycerol (1-18:0, 2-18:1) acyltransferase, ER membrane | diglyceride (1-18:0, 2-18:1) + phosphatidylcholine (1-16:0, 2-16:1) ⇌ triglyceride (1-18:0, 2-18:1, 3-16:1) + 1-acylglycerophosphocholine (16:0) | erm | 2.3.1.158 | A0A1D8PCB0 | 22345606
r_2997: PC (1-16:1, 2-16:1) diacylglycerol (1-18:0, 2-18:1) acyltransferase, ER membrane | diglyceride (1-18:0, 2-18:1) + phosphatidylcholine (1-16:1, 2-16:1) ⇌ triglyceride (1-18:0, 2-18:1, 3-16:1) + 1-acylglycerophosphocholine (16:1) | erm | 2.3.1.158 | A0A1D8PCB0 | 22345606
r_2999: PC (1-18:1, 2-16:1) diacylglycerol (1-18:0, 2-18:1) acyltransferase, ER membrane | diglyceride (1-18:0, 2-18:1) + phosphatidylcholine (1-18:1, 2-16:1) ⇌ triglyceride (1-18:0, 2-18:1, 3-16:1) + 1-acylglycerophosphocholine (18:1) | erm | 2.3.1.158 | A0A1D8PCB0 | 22345606
r_3003: PC (1-18:1, 2-18:1) diacylglycerol (1-18:0, 2-18:1) acyltransferase, ER membrane | diglyceride (1-18:0, 2-18:1) + phosphatidylcholine (1-18:1, 2-18:1) ⇌ triglyceride (1-18:0, 2-18:1, 3-18:1) + 1-acylglycerophosphocholine (18:1) | erm | 2.3.1.158 | A0A1D8PCB0 | 22345606
r_2936: PE (1-16:0, 2-18:1) diacylglycerol (1-18:0, 2-18:1) acyltransferase, ER membrane | diglyceride (1-18:0, 2-18:1) + phosphatidylethanolamine (1-16:0, 2-18:1) ⇌ triglyceride (1-18:0, 2-18:1, 3-18:1) + 1-acylglycerophosphoethanolamine (16:0) | erm | 2.3.1.158 | A0A1D8PCB0 | 22345606
r_2937: PE (1-16:1, 2-18:1) diacylglycerol (1-18:0, 2-18:1) acyltransferase, ER membrane | diglyceride (1-18:0, 2-18:1) + phosphatidylethanolamine (1-16:1, 2-18:1) ⇌ triglyceride (1-18:0, 2-18:1, 3-18:1) + 1-acylglycerophosphoethanolamine (16:1) | erm | 2.3.1.158 | A0A1D8PCB0 | 22345606
r_2938: PE (1-18:0, 2-18:1) diacylglycerol (1-18:0, 2-18:1) acyltransferase, ER membrane | diglyceride (1-18:0, 2-18:1) + phosphatidylethanolamine (1-18:0, 2-18:1) ⇌ triglyceride (1-18:0, 2-18:1, 3-18:1) + 1-acylglycerophosphoethanolamine (18:0) | erm | 2.3.1.158 | A0A1D8PCB0 | 22345606
r_2939: PE (1-18:1, 2-18:1) diacylglycerol (1-18:0, 2-18:1) acyltransferase, ER membrane | diglyceride (1-18:0, 2-18:1) + phosphatidylethanolamine (1-18:1, 2-18:1) ⇌ triglyceride (1-18:0, 2-18:1, 3-18:1) + 1-acylglycerophosphoethanolamine (18:1) | erm | 2.3.1.158 | A0A1D8PCB0 | 22345606
r_3000: PC (1-16:0, 2-18:1) diacylglycerol (1-18:0, 2-18:1) acyltransferase, ER membrane | diglyceride (1-18:0, 2-18:1) + phosphatidylcholine (1-16:0, 2-18:1) ⇌ triglyceride (1-18:0, 2-18:1, 3-18:1) + 1-acylglycerophosphocholine (16:0) | erm | 2.3.1.158 | A0A1D8PCB0 | 22345606
r_3001: PC (1-16:1, 2-18:1) diacylglycerol (1-18:0, 2-18:1) acyltransferase, ER membrane | diglyceride (1-18:0, 2-18:1) + phosphatidylcholine (1-16:1, 2-18:1) ⇌ triglyceride (1-18:0, 2-18:1, 3-18:1) + 1-acylglycerophosphocholine (16:1) | erm | 2.3.1.158 | A0A1D8PCB0 | 22345606
r_3002: PC (1-18:0, 2-18:1) diacylglycerol (1-18:0, 2-18:1) acyltransferase, ER membrane | diglyceride (1-18:0, 2-18:1) + phosphatidylcholine (1-18:0, 2-18:1) ⇌ triglyceride (1-18:0, 2-18:1, 3-18:1) + 1-acylglycerophosphocholine (18:0) | erm | 2.3.1.158 | A0A1D8PCB0 | 22345606
r_3006: PC (1-18:0, 2-16:1) diacylglycerol (1-18:1, 2-18:1) acyltransferase, ER membrane | diglyceride (1-18:1, 2-18:1) + phosphatidylcholine (1-18:0, 2-16:1) ⇌ triglyceride (1-18:1, 2-18:1, 3-16:1) + 1-acylglycerophosphocholine (18:0) | erm | 2.3.1.158 | A0A1D8PCB0 | 22345606
r_2940: PE (1-16:0, 2-16:1) diacylglycerol (1-18:1, 2-18:1) acyltransferase, ER membrane | diglyceride (1-18:1, 2-18:1) + phosphatidylethanolamine (1-16:0, 2-16:1) ⇌ triglyceride (1-18:1, 2-18:1, 3-16:1) + 1-acylglycerophosphoethanolamine (16:0) | erm | 2.3.1.158 | A0A1D8PCB0 | 22345606
r_2941: PE (1-16:1, 2-16:1) diacylglycerol (1-18:1, 2-18:1) acyltransferase, ER membrane | diglyceride (1-18:1, 2-18:1) + phosphatidylethanolamine (1-16:1, 2-16:1) ⇌ triglyceride (1-18:1, 2-18:1, 3-16:1) + 1-acylglycerophosphoethanolamine (16:1) | erm | 2.3.1.158 | A0A1D8PCB0 | 22345606
r_2942: PE (1-18:0, 2-16:1) diacylglycerol (1-18:1, 2-18:1) acyltransferase, ER membrane | diglyceride (1-18:1, 2-18:1) + phosphatidylethanolamine (1-18:0, 2-16:1) ⇌ triglyceride (1-18:1, 2-18:1, 3-16:1) + 1-acylglycerophosphoethanolamine (18:0) | erm | 2.3.1.158 | A0A1D8PCB0 | 22345606
r_2943: PE (1-18:1, 2-16:1) diacylglycerol (1-18:1, 2-18:1) acyltransferase, ER membrane | diglyceride (1-18:1, 2-18:1) + phosphatidylethanolamine (1-18:1, 2-16:1) ⇌ triglyceride (1-18:1, 2-18:1, 3-16:1) + 1-acylglycerophosphoethanolamine (18:1) | erm | 2.3.1.158 | A0A1D8PCB0 | 22345606
r_3004: PC (1-16:0, 2-16:1) diacylglycerol (1-18:1, 2-18:1) acyltransferase, ER membrane | diglyceride (1-18:1, 2-18:1) + phosphatidylcholine (1-16:0, 2-16:1) ⇌ triglyceride (1-18:1, 2-18:1, 3-16:1) + 1-acylglycerophosphocholine (16:0) | erm | 2.3.1.158 | A0A1D8PCB0 | 22345606
r_3005: PC (1-16:1, 2-16:1) diacylglycerol (1-18:1, 2-18:1) acyltransferase, ER membrane | diglyceride (1-18:1, 2-18:1) + phosphatidylcholine (1-16:1, 2-16:1) ⇌ triglyceride (1-18:1, 2-18:1, 3-16:1) + 1-acylglycerophosphocholine (16:1) | erm | 2.3.1.158 | A0A1D8PCB0 | 22345606
r_3007: PC (1-18:1, 2-16:1) diacylglycerol (1-18:1, 2-18:1) acyltransferase, ER membrane | diglyceride (1-18:1, 2-18:1) + phosphatidylcholine (1-18:1, 2-16:1) ⇌ triglyceride (1-18:1, 2-18:1, 3-16:1) + 1-acylglycerophosphocholine (18:1) | erm | 2.3.1.158 | A0A1D8PCB0 | 22345606
r_3011: PC (1-18:1, 2-18:1) diacylglycerol (1-18:1, 2-18:1) acyltransferase, ER membrane | diglyceride (1-18:1, 2-18:1) + phosphatidylcholine (1-18:1, 2-18:1) ⇌ triglyceride (1-18:1, 2-18:1, 3-18:1) + 1-acylglycerophosphocholine (18:1) | erm | 2.3.1.158 | A0A1D8PCB0 | 22345606
r_2944: PE (1-16:0, 2-18:1) diacylglycerol (1-18:1, 2-18:1) acyltransferase, ER membrane | diglyceride (1-18:1, 2-18:1) + phosphatidylethanolamine (1-16:0, 2-18:1) ⇌ triglyceride (1-18:1, 2-18:1, 3-18:1) + 1-acylglycerophosphoethanolamine (16:0) | erm | 2.3.1.158 | A0A1D8PCB0 | 22345606
r_2945: PE (1-16:1, 2-18:1) diacylglycerol (1-18:1, 2-18:1) acyltransferase, ER membrane | diglyceride (1-18:1, 2-18:1) + phosphatidylethanolamine (1-16:1, 2-18:1) ⇌ triglyceride (1-18:1, 2-18:1, 3-18:1) + 1-acylglycerophosphoethanolamine (16:1) | erm | 2.3.1.158 | A0A1D8PCB0 | 22345606
r_2946: PE (1-18:0, 2-18:1) diacylglycerol (1-18:1, 2-18:1) acyltransferase, ER membrane | diglyceride (1-18:1, 2-18:1) + phosphatidylethanolamine (1-18:0, 2-18:1) ⇌ triglyceride (1-18:1, 2-18:1, 3-18:1) + 1-acylglycerophosphoethanolamine (18:0) | erm | 2.3.1.158 | A0A1D8PCB0 | 22345606
r_2947: PE (1-18:1, 2-18:1) diacylglycerol (1-18:1, 2-18:1) acyltransferase, ER membrane | diglyceride (1-18:1, 2-18:1) + phosphatidylethanolamine (1-18:1, 2-18:1) ⇌ triglyceride (1-18:1, 2-18:1, 3-18:1) + 1-acylglycerophosphoethanolamine (18:1) | erm | 2.3.1.158 | A0A1D8PCB0 | 22345606
r_3008: PC (1-16:0, 2-18:1) diacylglycerol (1-18:1, 2-18:1) acyltransferase, ER membrane | diglyceride (1-18:1, 2-18:1) + phosphatidylcholine (1-16:0, 2-18:1) ⇌ triglyceride (1-18:1, 2-18:1, 3-18:1) + 1-acylglycerophosphocholine (16:0) | erm | 2.3.1.158 | A0A1D8PCB0 | 22345606
r_3009: PC (1-16:1, 2-18:1) diacylglycerol (1-18:1, 2-18:1) acyltransferase, ER membrane | diglyceride (1-18:1, 2-18:1) + phosphatidylcholine (1-16:1, 2-18:1) ⇌ triglyceride (1-18:1, 2-18:1, 3-18:1) + 1-acylglycerophosphocholine (16:1) | erm | 2.3.1.158 | A0A1D8PCB0 | 22345606
r_3010: PC (1-18:0, 2-18:1) diacylglycerol (1-18:1, 2-18:1) acyltransferase, ER membrane | diglyceride (1-18:1, 2-18:1) + phosphatidylcholine (1-18:0, 2-18:1) ⇌ triglyceride (1-18:1, 2-18:1, 3-18:1) + 1-acylglycerophosphocholine (18:0) | erm | 2.3.1.158 | A0A1D8PCB0 | 22345606
r_2377: diacylglycerol acyltransferase (1-16:0, 2-18:1, 3-16:1), ER membrane | palmitoleoyl-CoA(4-) + diglyceride (1-16:0, 2-18:1) → coenzyme A + triglyceride (1-16:0, 2-18:1, 3-16:1) | erm | 2.3.1.20, 2.3.1.22, 2.3.1.26 | Q59Z52 or Q59SS8 | 22345606
r_2378: diacylglycerol acyltransferase (1-16:1, 2-16:1, 3-16:1), ER membrane | palmitoleoyl-CoA(4-) + diglyceride (1-16:1, 2-16:1) → coenzyme A + triglyceride (1-16:1, 2-16:1, 3-16:1) | erm | 2.3.1.20, 2.3.1.22, 2.3.1.26 | Q59Z52 or Q59SS8 | 22345606
r_2379: diacylglycerol acyltransferase (1-16:1, 2-18:1, 3-16:1), ER membrane | palmitoleoyl-CoA(4-) + diglyceride (1-16:1, 2-18:1) → coenzyme A + triglyceride (1-16:1, 2-18:1, 3-16:1) | erm | 2.3.1.20, 2.3.1.22, 2.3.1.26 | Q59Z52 or Q59SS8 | 22345606
r_2380: diacylglycerol acyltransferase (1-18:0, 2-16:1, 3-16:1), ER membrane | palmitoleoyl-CoA(4-) + diglyceride (1-18:0, 2-16:1) → coenzyme A + triglyceride (1-18:0, 2-16:1, 3-16:1) | erm | 2.3.1.20, 2.3.1.22, 2.3.1.26 | Q59Z52 or Q59SS8 | 22345606
r_2381: diacylglycerol acyltransferase (1-18:0, 2-18:1, 3-16:1), ER membrane | palmitoleoyl-CoA(4-) + diglyceride (1-18:0, 2-18:1) → coenzyme A + triglyceride (1-18:0, 2-18:1, 3-16:1) | erm | 2.3.1.20, 2.3.1.22, 2.3.1.26 | Q59Z52 or Q59SS8 | 22345606
r_2382: diacylglycerol acyltransferase (1-18:1, 2-16:1, 3-16:1), ER membrane | palmitoleoyl-CoA(4-) + diglyceride (1-18:1, 2-16:1) → coenzyme A + triglyceride (1-18:1, 2-16:1, 3-16:1) | erm | 2.3.1.20, 2.3.1.22, 2.3.1.26 | Q59Z52 or Q59SS8 | 22345606
r_2383: diacylglycerol acyltransferase (1-18:1, 2-18:1, 3-16:1), ER membrane | palmitoleoyl-CoA(4-) + diglyceride (1-18:1, 2-18:1) → coenzyme A + triglyceride (1-18:1, 2-18:1, 3-16:1) | erm | 2.3.1.20, 2.3.1.22, 2.3.1.26 | Q59Z52 or Q59SS8 | 22345606
r_2384: diacylglycerol acyltransferase (1-16:0, 2-16:1, 3-18:0), ER membrane | stearoyl-CoA + diglyceride (1-16:0, 2-16:1) → coenzyme A + triglyceride (1-16:0, 2-16:1, 3-18:0) | erm | 2.3.1.20, 2.3.1.22, 2.3.1.26 | Q59Z52 or Q59SS8 | 22345606
r_2385: diacylglycerol acyltransferase (1-16:0, 2-18:1, 3-18:0), ER membrane | stearoyl-CoA + diglyceride (1-16:0, 2-18:1) → coenzyme A + triglyceride (1-16:0, 2-18:1, 3-18:0) | erm | 2.3.1.20, 2.3.1.22, 2.3.1.26 | Q59Z52 or Q59SS8 | 22345606
r_2386: diacylglycerol acyltransferase (1-16:1, 2-16:1, 3-18:0), ER membrane | stearoyl-CoA + diglyceride (1-16:1, 2-16:1) → coenzyme A + triglyceride (1-16:1, 2-16:1, 3-18:0) | erm | 2.3.1.20, 2.3.1.22, 2.3.1.26 | Q59Z52 or Q59SS8 | 22345606
r_2387: diacylglycerol acyltransferase (1-16:1, 2-18:1, 3-18:0), ER membrane | stearoyl-CoA + diglyceride (1-16:1, 2-18:1) → coenzyme A + triglyceride (1-16:1, 2-18:1, 3-18:0) | erm | 2.3.1.20, 2.3.1.22, 2.3.1.26 | Q59Z52 or Q59SS8 | 22345606
r_2388: diacylglycerol acyltransferase (1-18:0, 2-16:1, 3-18:0), ER membrane | stearoyl-CoA + diglyceride (1-18:0, 2-16:1) → coenzyme A + triglyceride (1-18:0, 2-16:1, 3-18:0) | erm | 2.3.1.20, 2.3.1.22, 2.3.1.26 | Q59Z52 or Q59SS8 | 22345606
r_2389: diacylglycerol acyltransferase (1-18:0, 2-18:1, 3-18:0), ER membrane | stearoyl-CoA + diglyceride (1-18:0, 2-18:1) → coenzyme A + triglyceride (1-18:0, 2-18:1, 3-18:0) | erm | 2.3.1.20, 2.3.1.22, 2.3.1.26 | Q59Z52 or Q59SS8 | 22345606
r_2390: diacylglycerol acyltransferase (1-18:1, 2-16:1, 3-18:0), ER membrane | stearoyl-CoA + diglyceride (1-18:1, 2-16:1) → coenzyme A + triglyceride (1-18:1, 2-16:1, 3-18:0) | erm | 2.3.1.20, 2.3.1.22, 2.3.1.26 | Q59Z52 or Q59SS8 | 22345606
r_2391: diacylglycerol acyltransferase (1-18:1, 2-18:1, 3-18:0), ER membrane | stearoyl-CoA + diglyceride (1-18:1, 2-18:1) → coenzyme A + triglyceride (1-18:1, 2-18:1, 3-18:0) | erm | 2.3.1.20, 2.3.1.22, 2.3.1.26 | Q59Z52 or Q59SS8 | 22345606
r_2392: diacylglycerol acyltransferase (1-16:0, 2-16:1, 3-18:1), ER membrane | oleoyl-CoA + diglyceride (1-16:0, 2-16:1) → coenzyme A + triglyceride (1-16:0, 2-16:1, 3-18:1) | erm | 2.3.1.20, 2.3.1.22, 2.3.1.26 | Q59Z52 or Q59SS8 | 22345606
r_2393: diacylglycerol acyltransferase (1-16:0, 2-18:1, 3-18:1), ER membrane | oleoyl-CoA + diglyceride (1-16:0, 2-18:1) → coenzyme A + triglyceride (1-16:0, 2-18:1, 3-18:1) | erm | 2.3.1.20, 2.3.1.22, 2.3.1.26 | Q59Z52 or Q59SS8 | 22345606
r_2394: diacylglycerol acyltransferase (1-16:1, 2-16:1, 3-18:1), ER membrane | oleoyl-CoA + diglyceride (1-16:1, 2-16:1) → coenzyme A + triglyceride (1-16:1, 2-16:1, 3-18:1) | erm | 2.3.1.20, 2.3.1.22, 2.3.1.26 | Q59Z52 or Q59SS8 | 22345606
r_2395: diacylglycerol acyltransferase (1-16:1, 2-18:1, 3-18:1), ER membrane | oleoyl-CoA + diglyceride (1-16:1, 2-18:1) → coenzyme A + triglyceride (1-16:1, 2-18:1, 3-18:1) | erm | 2.3.1.20, 2.3.1.22, 2.3.1.26 | Q59Z52 or Q59SS8 | 22345606
r_2396: diacylglycerol acyltransferase (1-18:0, 2-16:1, 3-18:1), ER membrane | oleoyl-CoA + diglyceride (1-18:0, 2-16:1) → coenzyme A + triglyceride (1-18:0, 2-16:1, 3-18:1) | erm | 2.3.1.20, 2.3.1.22, 2.3.1.26 | Q59Z52 or Q59SS8 | 22345606
r_2397: diacylglycerol acyltransferase (1-18:0, 2-18:1, 3-18:1), ER membrane | oleoyl-CoA + diglyceride (1-18:0, 2-18:1) → coenzyme A + triglyceride (1-18:0, 2-18:1, 3-18:1) | erm | 2.3.1.20, 2.3.1.22, 2.3.1.26 | Q59Z52 or Q59SS8 | 22345606
r_2398: diacylglycerol acyltransferase (1-18:1, 2-16:1, 3-18:1), ER membrane | oleoyl-CoA + diglyceride (1-18:1, 2-16:1) → coenzyme A + triglyceride (1-18:1, 2-16:1, 3-18:1) | erm | 2.3.1.20, 2.3.1.22, 2.3.1.26 | Q59Z52 or Q59SS8 | 22345606
r_2399: diacylglycerol acyltransferase (1-18:1, 2-18:1, 3-18:1), ER membrane | oleoyl-CoA + diglyceride (1-18:1, 2-18:1) → coenzyme A + triglyceride (1-18:1, 2-18:1, 3-18:1) | erm | 2.3.1.20, 2.3.1.22, 2.3.1.26 | Q59Z52 or Q59SS8 | 22345606
r_3240: lysoPA phosphatase (16:0), cytoplasm | H2O + 1-acyl-sn-glycerol 3-phosphate (16:0) → 2 H+ + phosphate + 1-monoglyceride (16:0) | cytosol | - | Q5AK98 | 22345606
r_3241: lysoPA phosphatase (16:1), cytoplasm | H2O + 1-acyl-sn-glycerol 3-phosphate (16:1) → 2 H+ + phosphate + 1-monoglyceride (16:1) | cytosol | - | Q5AK98 | 22345606
r_3242: lysoPA phosphatase (18:0), cytoplasm | H2O + 1-acyl-sn-glycerol 3-phosphate (18:0) → 2 H+ + phosphate + 1-monoglyceride (18:0) | cytosol | - | Q5AK98 | 22345606
r_3243: lysoPA phosphatase (18:1), cytoplasm | H2O + 1-acyl-sn-glycerol 3-phosphate (18:1) → 2 H+ + phosphate + 1-monoglyceride (18:1) | cytosol | - | Q5AK98 | 22345606
r_3244: lysoPA phosphatase (16:0), vacuolar membrane | H2O + 1-acyl-sn-glycerol 3-phosphate (16:0) → phosphate + 2 H+ + 1-monoglyceride (16:0) | vm | 3.1.3.4, 3.1.3.81 | A0A1D8PPA6 | 22345606
r_3245: lysoPA phosphatase (16:1), vacuolar membrane | H2O + 1-acyl-sn-glycerol 3-phosphate (16:1) → phosphate + 2 H+ + 1-monoglyceride (16:1) | vm | 3.1.3.4, 3.1.3.81 | A0A1D8PPA6 | 22345606
r_3246: lysoPA phosphatase (18:0), vacuolar membrane | H2O + 1-acyl-sn-glycerol 3-phosphate (18:0) → phosphate + 2 H+ + 1-monoglyceride (18:0) | vm | 3.1.3.4, 3.1.3.81 | A0A1D8PPA6 | 22345606
r_3247: lysoPA phosphatase (18:1), vacuolar membrane | H2O + 1-acyl-sn-glycerol 3-phosphate (18:1) → phosphate + 2 H+ + 1-monoglyceride (18:1) | vm | 3.1.3.4, 3.1.3.81 | A0A1D8PPA6 | 22345606
r_3304: DAG lipase (1-16:0, 2-18:1), mitochondrion | H2O + diglyceride (1-16:0, 2-18:1) → H+ + 1-monoglyceride (16:0) + oleate | mitochondrion | 3.1.1.3 | Q5AI09 | 22345606
r_3305: DAG lipase (1-16:1, 2-18:1), mitochondrion | H2O + diglyceride (1-16:1, 2-18:1) → H+ + oleate + 1-monoglyceride (16:1) | mitochondrion | 3.1.1.3 | Q5AI09 | 22345606
r_3306: DAG lipase (1-18:0, 2-18:1), mitochondrion | H2O + diglyceride (1-18:0, 2-18:1) → H+ + oleate + 1-monoglyceride (18:0) | mitochondrion | 3.1.1.3 | Q5AI09 | 22345606
r_3307: DAG lipase (1-18:1, 2-18:1), mitochondrion | H2O + diglyceride (1-18:1, 2-18:1) → H+ + oleate + 1-monoglyceride (18:1) | mitochondrion | 3.1.1.3 | Q5AI09 | 22345606
r_3316: PC phospholipase A2 (1-16:0, 2-16:1), lipid particle | H2O + phosphatidylcholine (1-16:0, 2-16:1) → H+ + palmitoleate + 1-acylglycerophosphocholine (16:0) | lp | 3.1.1.3 | A0A1D8PIX8 | 22345606
r_3317: PC phospholipase A2 (1-16:1, 2-16:1), lipid particle | H2O + phosphatidylcholine (1-16:1, 2-16:1) → H+ + palmitoleate + 1-acylglycerophosphocholine (16:1) | lp | 3.1.1.3 | A0A1D8PIX8 | 22345606
r_3318: PC phospholipase A2 (1-18:0, 2-16:1), lipid particle | H2O + phosphatidylcholine (1-18:0, 2-16:1) → H+ + palmitoleate + 1-acylglycerophosphocholine (18:0) | lp | 3.1.1.3 | A0A1D8PIX8 | 22345606
r_3319: PC phospholipase A2 (1-18:1, 2-16:1), lipid particle | H2O + phosphatidylcholine (1-18:1, 2-16:1) → H+ + palmitoleate + 1-acylglycerophosphocholine (18:1) | lp | 3.1.1.3 | A0A1D8PIX8 | 22345606
r_3320: PC phospholipase A2 (1-16:0, 2-18:1), lipid particle | H2O + phosphatidylcholine (1-16:0, 2-18:1) → H+ + oleate + 1-acylglycerophosphocholine (16:0) | lp | 3.1.1.3 | A0A1D8PIX8 | 22345606
r_3321: PC phospholipase A2 (1-16:1, 2-18:1), lipid particle | H2O + phosphatidylcholine (1-16:1, 2-18:1) → H+ + oleate + 1-acylglycerophosphocholine (16:1) | lp | 3.1.1.3 | A0A1D8PIX8 | 22345606
r_3322: PC phospholipase A2 (1-18:0, 2-18:1), lipid particle | H2O + phosphatidylcholine (1-18:0, 2-18:1) → H+ + oleate + 1-acylglycerophosphocholine (18:0) | lp | 3.1.1.3 | A0A1D8PIX8 | 22345606
r_3323: PC phospholipase A2 (1-18:1, 2-18:1), lipid particle | H2O + phosphatidylcholine (1-18:1, 2-18:1) → H+ + oleate + 1-acylglycerophosphocholine (18:1) | lp | 3.1.1.3 | A0A1D8PIX8 | 22345606
r_3324: PE phospholipase A2 (1-16:0, 2-16:1), lipid particle | H2O + phosphatidylethanolamine (1-16:0, 2-16:1) → H+ + palmitoleate + 1-acylglycerophosphoethanolamine (16:0) | lp | 3.1.1.3 | A0A1D8PIX8 | 22345606